One subsystem of blankName (saracardoso/Metabolic_Models), a genome-scale metabolic model of Homo sapiens: 21 reactions and 45 genes.

reaction | equation | compartment | EC | gene rule | PMID
MAR00153 | ATP + CoA + propanoate → AMP + PPi + propanoyl-CoA | cytosol | 6.2.1.17, 6.2.1.1, 3.1.2.2 | ACSS3 or ACSS2 or ACSS1 | 11013297, 11013297, 10843999, 11150295, 1924964, 2009071, 7341659 Closed in the default model.
MAR04331 | AMP + H+ + propanoyl-CoA → CoA + propinol adenylate | cytosol | 6.2.1.17, 6.2.1.1 | ACSS3 or ACSS2 or ACSS1 | 10843999, 1924964, 2009071, 2884217, 7341659 Closed in the default model.
MAR08078 | H2O + OAA + propanoyl-CoA → 2-methylcitrate + CoA + H+ | cytosol | - | - | -
MAR03800 | 2-oxobutyrate + CoA + NAD+ → CO2 + NADH + propanoyl-CoA | mitochondria | 1.2.7.2 | BCKDHB and DLD and DBT and BCKDHA | 2649080, 283398, 3718468, 9381974 Closed in the default model.
MAR03212 | FAD + propanoyl-CoA → acrylyl-CoA + FADH2 | mitochondria | 1.3.99.3 | ACAD10 or ACADM or ACADS or ACAD8 or ACAD9 or ACADSB or ACAD11 | -
MAR03797 | AMP + PPi + propanoyl-CoA → ATP + CoA + propanoate | mitochondria | 6.2.1.17 | ACSS3 or ACSS2 or ACSS1 | 10843999, 11150295, 1924964, 2009071, 7341659 Closed in the default model.
MAR04460 | ATP + H+ + propanoate → PPi + propinol adenylate | mitochondria | 6.2.1.1, 6.2.1.17 | ACSS3 or ACSS2 or ACSS1 | 10843999, 1924964, 2009071, 2884217, 7341659 Closed in the default model.
Formation of 2-Methyl-3-Oxo-Valeryl Coa | 2 propanoyl-CoA ⇌ CoA + 2-Methyl-3-Oxo-Valeryl Coenzyme A | mitochondria | 2.3.1.9 | ACAT1 | -
Formation of 2-Methyl-3-Oxo-Valerate | H2O + 2-Methyl-3-Oxo-Valeryl Coenzyme A → CoA + H+ + 2-Methyl-3-Oxo-Valerate | mitochondria | - | - | -
MAR04105 | H+ + malonyl-CoA → acetyl-CoA + CO2 | cytosol | 4.1.1.9 | MLYCD | 101148, 10455107, 15003260, 4180063, 4731972, 5578610, 9869665
MAR04106 | H+ + malonyl-CoA → acetyl-CoA + CO2 | mitochondria | 4.1.1.9 | MLYCD | 101148, 10455107, 15003260, 4180063, 4731972, 5578610, 9869665
MAR04107 | H+ + malonyl-CoA → acetyl-CoA + CO2 | peroxisome | 4.1.1.9 | MLYCD | 101148, 10455107, 15003260, 4180063, 4731972, 5578610, 9869665
MAR04459 | ATP + H+ + propanoate → PPi + propinol adenylate | cytosol | 6.2.1.1, 6.2.1.17 | ACSS3 or ACSS2 or ACSS1 | 10843999, 1924964, 2009071, 2884217, 7341659 Closed in the default model.
MAR04464 | acetoacetate + H+ → acetone + CO2 | mitochondria | 4.1.1.4 | - | 4076528, 4624981, 963888
MAR04741 | 3-hydroxypropionyl-CoA + H2O → CoA + H+ + hydracrylate | mitochondria | 3.1.2.4 | HIBCH | 10989434, 8188708, 8824301
MAR04497 | hydracrylate + NAD+ → 3-oxopropanoate + H+ + NADH | mitochondria | 1.1.1.59 | DHCR24 | 13672942
MAR04282 | 3-oxopropanoate + CoA + NAD+ → acetyl-CoA + CO2 + NADH | mitochondria | 1.2.1.18, 1.2.1.27 | ALDH6A1 | 10989432, 1527093, 2768248, 4285894
MAR09803 | 2 H+ + malonyl-CoA + NADPH ⇌ H2O + NADP+ + 3-oxopropionyl-CoA | mitochondria | - | - | -
MAR09804 | 3-hydroxypropionyl-CoA + NADP+ ⇌ H+ + NADPH + 3-oxopropionyl-CoA | mitochondria | 1.1.1.- | HSD17B14 or HSD3B7 or DHRS2 or HTATIP2 or RDH10 or MDH1B or RDH12 or CBR4 or CTBP1 or RDH13 or BDH2 or HSD11B1L or SDR9C7 or SDR16C5 or HSD11B2 or SDR42E2 or SDR42E1 or WWOX or AKR1C1 or ADH5 or AKR1B10 or HSD17B11 or AKR1C4 or HSD17B8 or AKR1B15 or RDH14 | -
Acetate Coenzyme A Ligase (ADP-Forming) | ATP + CoA + propanoate → ADP + Pi + propanoyl-CoA | cytosol | 6.2.1.13 | ACSS2 | 10843999
Formation of 2-Methyl-3-Hydroxy-Valerate | H+ + NADH + 2-Methyl-3-Oxo-Valerate ⇌ NAD+ + 2-Methyl-3-Hydroxy-Valerate | cytosol | - | - | -

Genes: ACSS3, ACSS2, ACSS1, ACAD10, ACADM, ACADS, ACAD8, ACAD9, ACADSB, ACAD11, BCKDHB, DLD, DBT, BCKDHA, MLYCD, ALDH6A1, DHCR24, HIBCH, HSD17B14, HSD3B7, DHRS2, HTATIP2, RDH10, MDH1B, RDH12, CBR4, CTBP1, RDH13, BDH2, HSD11B1L, SDR9C7, SDR16C5, HSD11B2, SDR42E2, SDR42E1, WWOX, AKR1C1, ADH5, AKR1B10, HSD17B11, AKR1C4, HSD17B8, AKR1B15, RDH14, ACAT1

Subsystem: Propanoate metabolism